Methionine and cysteine metabolism in an organism or community that the file does not name
Subsystem of Brevinema_sp_MAG_01_testmultiplegenomes (TheMEMOLab/SalmonMicrobialGenomeAtlas_SMGA), a genome-scale metabolic model of an organism or community that the file does not name. It holds 6 reactions and 5 genes.

1. Cysteine Transaminase, EC 2.6.1.1, 2.6.1.3
   2-Oxoglutarate + L-cysteine <=> L-glutamate + 3-mercaptopyruvate  (cytosol)
   Genes: Brevinema_sp._MAG_01__testmultiplegenomes.RAST.CDS.849

2. L-methionine-S-oxide reductase, reversible
   L-Methionine Sulfoxide + Reduced thioredoxin <=> H2O + L-methionine + Oxidized thioredoxin  (cytosol)
   Genes: Brevinema_sp._MAG_01__testmultiplegenomes.RAST.CDS.475

3. methionine adenosyltransferase, reversible
   ATP + H2O + L-methionine <=> S-Adenosyl-L-methionine + phosphate + Diphosphate  (cytosol)
   Genes: Brevinema_sp._MAG_01__testmultiplegenomes.RAST.CDS.499

4. RE3009C
   Phosphoadenosine phosphosulfate + Reduced thioredoxin => 2 H+ + adenosine 3,5-bismonophosphate(4-) + Sulfite + Oxidized thioredoxin  (cytosol)
   Genes: Brevinema_sp._MAG_01__testmultiplegenomes.RAST.CDS.790

5. S-ribosylhomocysteine cleavage enzyme, EC 4.4.1.21
   S-Ribosyl-L-homocysteine => 4,5-dihydroxy-2,3-pentanedione + L-homocysteine  (cytosol)

6. L-Serine Ammonia-Lyase Ec:4.3.1.17
   L-serine => Ammonium + Pyruvate  (cytosol)
   Genes: Brevinema_sp._MAG_01__testmultiplegenomes.RAST.CDS.390 and Brevinema_sp._MAG_01__testmultiplegenomes.RAST.CDS.390